Fatty acid biosynthesis in Gardnerella vaginalis
Subsystem of 2702.331 (emmamglass/bacterialvaginosis_interactions), a genome-scale metabolic model of Gardnerella vaginalis. It holds 33 reactions and 7 genes.
The model file names no subsystems; reactions are grouped by the subsystem or pathway that their identifiers have in BiGG, VMH, KEGG or MetaCyc, so a group may be only a fragment of its pathway.
Identifiers like gvh:HMPREF9231_0565 are KEGG genes, often of other species, which seem to stand in for this genome's matching genes.

- R-3-hydroxypalmitoyl-acyl-carrierprotein- + NADP + 2 H+ <-> 3-oxohexadecanoyl-acp + NADPH in the cytosol. (3R)-3-Hydroxypalmitoyl-[acyl-carrier-protein]:NADP+ oxidoreductase (EC 1.1.1.100, 2.3.1.85, 2.3.1.86), encoded by gvh:HMPREF9231_0565 or dwd:DSCW_59060 or gvg:HMPREF0421_21228.
- Myristoyl-ACP + Malonyl-acyl-carrierprotein- <-> CO2 + 3-oxohexadecanoyl-acp + ACP in the cytosol. 3-oxoacyl-[acyl-carrier-protein] synthase (EC 2.3.1.179, 2.3.1.180, 2.3.1.41), encoded by gvg:HMPREF0421_21228.
- Acetyl-ACP + Malonyl-acyl-carrierprotein- <-> CO2 + Acetoacetyl-ACP + ACP in the cytosol. Acetoacetyl-[Acyl-Carrier Protein] Synthase (EC 2.3.1.179, 2.3.1.180, 2.3.1.41), encoded by gvg:HMPREF0421_21228.
- (R)-3-Hydroxybutanoyl-[acyl-carrier protein] + NADP <-> Acetoacetyl-ACP + NADPH in the cytosol. (3R)-3-Hydroxybutanoyl-[acyl-carrier protein]:NADP+ oxidoreductase (EC 1.1.1.100, 2.3.1.85, 2.3.1.86), encoded by gvh:HMPREF9231_0565 or dwd:DSCW_59060 or gvg:HMPREF0421_21228.
- hexadecanoyl-acp + H+ + Malonyl-acyl-carrierprotein- <-> 3-Oxostearoyl-[acp] + CO2 + ACP in the cytosol. 3-Oxoacyl-[Acyl-Carrier-Protein] Synthase Homolog (EC 2.3.1.-, 2.3.1.179, 2.3.1.41), encoded by gvg:HMPREF0421_21228.
- Dodecanoyl-ACP + Malonyl-acyl-carrierprotein- <-> CO2 + 3-oxotetradecanoyl-acp + ACP in the cytosol. Beta-Ketoacyl-Acp Synthetase (EC 2.3.1.179, 2.3.1.180, 2.3.1.41), encoded by gvg:HMPREF0421_21228.
- HMA + NADP <-> 3-oxotetradecanoyl-acp + NADPH in the cytosol. 3-Oxo-Meristoyl-[Acyl-Carrier Protein] Reductase (EC 1.1.1.100, 2.3.1.85, 2.3.1.86), encoded by gvh:HMPREF9231_0565 or dwd:DSCW_59060 or gvg:HMPREF0421_21228.
- Decanoyl-ACP + Malonyl-acyl-carrierprotein- <-> CO2 + 3-oxododecanoyl-acp + ACP in the cytosol. 3-oxo-dodecanoyl-[acyl-carrier protein] synthase (EC 2.3.1.179, 2.3.1.180, 2.3.1.41), encoded by gvg:HMPREF0421_21228.
- D-3-Hydroxydodecanoyl-[acp] + NADP <-> 3-oxododecanoyl-acp + NADPH in the cytosol. 3-Oxo-Dodecanoyl-[Acyl-Carrier Protein] Reductase (EC 1.1.1.100, 2.3.1.85, 2.3.1.86), encoded by gvh:HMPREF9231_0565 or dwd:DSCW_59060 or gvg:HMPREF0421_21228.
- H+ + Malonyl-CoA + ACP <-> CoA + Malonyl-acyl-carrierprotein- in the cytosol. FabD (EC 2.3.1.39, 2.3.1.85, 2.3.1.86), encoded by gvg:HMPREF0421_21228.
- Octanoyl-ACP + Malonyl-acyl-carrierprotein- <-> CO2 + 3-oxodecanoyl-acp + ACP in the cytosol. 3-oxo-decanoyl-[acyl-carrier protein] synthase (EC 2.3.1.179, 2.3.1.180, 2.3.1.41), encoded by gvg:HMPREF0421_21228.
- (R)-3-Hydroxydecanoyl-[acyl-carrier protein] + NADP <-> 3-oxodecanoyl-acp + NADPH + H+ in the cytosol. (3R)-3-Hydroxydecanoyl-[acyl-carrier-protein]:NADP+ oxidoreductase (EC 1.1.1.100, 2.3.1.85, 2.3.1.86), encoded by gvh:HMPREF9231_0565 or dwd:DSCW_59060 or gvg:HMPREF0421_21228.
- Acetyl-CoA + ACP <-> CoA + Acetyl-ACP in the cytosol. 3-oxoacyl-[acyl-carrier-protein] synthase III, beta-ketoacyl-ACP synthase III / 3-ketoacyl-acyl carrier protein synthase III (KAS III) (EC 2.3.1.179, 2.3.1.180, 2.3.1.38), encoded by gvg:HMPREF0421_21228.
- Butyryl-ACP + Malonyl-acyl-carrierprotein- <-> CO2 + 3-Oxohexanoyl-[acp] + ACP in the cytosol. 3-oxo-hexanoyl-[acyl-carrier protein] synthase (EC 2.3.1.179, 2.3.1.180, 2.3.1.41), encoded by gvg:HMPREF0421_21228.
- D-3-Hydroxyhexanoyl-[acp] + NADP <-> 3-Oxohexanoyl-[acp] + NADPH in the cytosol. 3-Hydroxyhexanoyl-[Acyl-Carrier Protein] Reductase (EC 1.1.1.100, 2.3.1.85, 2.3.1.86), encoded by gvh:HMPREF9231_0565 or dwd:DSCW_59060 or gvg:HMPREF0421_21228.
- H+ + Hexanoyl-ACP + Malonyl-acyl-carrierprotein- <-> CO2 + 3-oxooctanoyl-acp + ACP in the cytosol. 3-oxo-octanoyl-[acyl-carrier protein] synthase (EC 2.3.1.179, 2.3.1.180, 2.3.1.41), encoded by gvg:HMPREF0421_21228.
- (R)-3-Hydroxyoctanoyl-[acyl-carrier protein] + NADP <-> 3-oxooctanoyl-acp + NADPH + H+ in the cytosol. (3R)-3-Hydroxyoctanoyl-[acyl-carrier-protein]:NADP+ oxidoreductase (EC 1.1.1.100, 2.3.1.85, 2.3.1.86), encoded by gvh:HMPREF9231_0565 or dwd:DSCW_59060 or gvg:HMPREF0421_21228.
- Palmitate + ATP + CoA -> Palmitoyl-CoA + PPi + AMP + H+ in the cytosol. Acyl-Coenzyme A Ligase (EC 6.2.1.3), encoded by gvg:HMPREF0421_20805 or gvh:HMPREF9231_0620 or gvh:HMPREF9231_0834.
- ATP + Acetyl-CoA + H2CO3 -> Malonyl-CoA + ADP + Phosphate + H+ in the cytosol. ACCOACr (EC 6.4.1.2), encoded by gvg:HMPREF0421_21230.
- Dodecanoyl-ACP + NAD <-> (2E)-Dodecenoyl-[acp] + NADH + 2 H+ in the cytosol. Trans Dodec-2-Enoyl-[Acp] Reductase (EC 1.3.1.9, 2.3.1.86), encoded by gvg:HMPREF0421_21228.
- D-3-Hydroxydodecanoyl-[acp] <-> H2O + (2E)-Dodecenoyl-[acp] in the cytosol. Fatty-Acid Synthase (EC 2.3.1.85, 2.3.1.86, 4.2.1.58), encoded by gvg:HMPREF0421_21228.
- Decanoyl-ACP + NAD <-> (2E)-Decenoyl-[acp] + NADH + 2 H+ in the cytosol. 2enoyl-acp reductase (c10:0) (EC 1.3.1.9, 2.3.1.86), encoded by gvg:HMPREF0421_21228.
- (R)-3-Hydroxydecanoyl-[acyl-carrier protein] <-> H2O + H+ + (2E)-Decenoyl-[acp] in the cytosol. Fatty-Acid Synthase (EC 2.3.1.85, 2.3.1.86, 4.2.1.58), encoded by gvg:HMPREF0421_21228.
- (R)-3-Hydroxyoctanoyl-[acyl-carrier protein] <-> (2E)-Octenoyl-[acp] + H2O in the cytosol. Fatty-Acid Synthase (EC 2.3.1.85, 2.3.1.86, 4.2.1.58), encoded by gvg:HMPREF0421_21228.
- Octanoyl-ACP + NAD <-> NADH + H+ + (2E)-Octenoyl-[acp] in the cytosol. Trans Oct-2-Enoyl-[Acp] Reductase (EC 1.3.1.9, 2.3.1.86), encoded by gvg:HMPREF0421_21228.
- HMA <-> (2E)-Tetradecenoyl-[acp] + H2O in the cytosol. Fatty-Acid Synthase (EC 2.3.1.85, 2.3.1.86, 4.2.1.59), encoded by gvg:HMPREF0421_21228.
- NAD + Myristoyl-ACP <-> NADH + 2 H+ + (2E)-Tetradecenoyl-[acp] in the cytosol. C-acyltransferase(decarboxylating, oxoacyl- and enoyl-reducing) (EC 1.3.1.9, 2.3.1.86), encoded by gvg:HMPREF0421_21228.
- NAD + hexadecanoyl-acp <-> (2E)-Hexadecenoyl-[acp] + NADH + H+ in the cytosol. 2enoyl-acp reductase (c16:0) (EC 1.3.1.9, 2.3.1.86), encoded by gvg:HMPREF0421_21228.
- 2 H+ + R-3-hydroxypalmitoyl-acyl-carrierprotein- <-> H2O + (2E)-Hexadecenoyl-[acp] in the cytosol. Fatty-Acid Synthase (EC 2.3.1.85, 2.3.1.86, 4.2.1.61), encoded by gvg:HMPREF0421_21228.
- Hexanoyl-ACP + NAD <-> (2E)-Hexenoyl-[acp] + NADH + H+ in the cytosol. Trans Hex-2-Enoyl-[Acp]-Reductase (EC 1.3.1.9, 2.3.1.86), encoded by gvg:HMPREF0421_21228.
- D-3-Hydroxyhexanoyl-[acp] <-> H2O + (2E)-Hexenoyl-[acp] in the cytosol. Fatty-Acid Synthase (EC 2.3.1.85, 2.3.1.86, 4.2.1.58), encoded by gvg:HMPREF0421_21228.
- Butyryl-ACP + NAD <-> But-2-enoyl-[acyl-carrier protein] + NADH + 2 H+ in the cytosol. 2enoyl-acp reductase (c4:0) (EC 1.3.1.9, 2.3.1.86), encoded by gvg:HMPREF0421_21228.
- (R)-3-Hydroxybutanoyl-[acyl-carrier protein] <-> H2O + But-2-enoyl-[acyl-carrier protein] in the cytosol. Crotonoyl-[Acyl-Carrier-Protein] Hydratase (EC 4.2.1.58), encoded by gvg:HMPREF0421_21228.